One subsystem of Prokaryote_Universal (emmamglass/reconstructor), a genome-scale metabolic model of an organism or community that the file does not name: 5 reactions.
The model file names no subsystems; reactions are grouped by the subsystem or pathway that their identifiers have in BiGG, VMH, KEGG or MetaCyc, so a group may be only a fragment of its pathway.

- O2 + a (5Z)-alkan-5-enoyl-CoA ⇌ H2O2 + a (2E,5Z)-alka-2,5-dienoyl-CoA in the cytosol. RXN-12518 (EC 1.3.3.6), no gene assigned.
- O2 + a (5Z)-alkan-5-enoyl-CoA ⇌ H2O2 + a (2E,5Z)-alka-2,5-dienoyl-CoA in the cytosol. RXN-12518 (EC 1.3.3.6), no gene assigned.
- a (2E,5Z)-alka-2,5-dienoyl-CoA ⇌ 3-trans,5-cis-dienoyl-CoA(4-) in the cytosol. RXN-12519 (EC 5.3.3.8), no gene assigned.
- 3-trans,5-cis-dienoyl-CoA(4-) ⇌ TETRADEHYDROACYL-COA in the cytosol. RXN-12520 (EC 5.3.3.-), no gene assigned.
- 3-trans,5-cis-dienoyl-CoA(4-) ⇌ TETRADEHYDROACYL-COA in the cytosol. RXN-12520 (EC 5.3.3.-), no gene assigned.

Subsystem: fatty acid beta-oxidation V (unsaturated, odd number, di-isomerase-dependent)